A KEGG organism pathway
Organism: Legionella cherrii (Prokaryotes > Bacteria > other Gammaproteobacteria > Legionella)
Projected from a reference pathway through KEGG orthologs, so not all of it need apply to this organism.

## Reaction sequence 1
(1) D-Fructose 6-phosphate => D-Glucosamine 6-phosphate. L-Glutamine + D-Fructose 6-phosphate <=> L-Glutamate + D-Glucosamine 6-phosphate (R00768, EC 2.6.1.16). Catalysed by glutamine---fructose-6-phosphate transaminase (isomerizing): glmS (NCTC11976_00838).
(2) D-Glucosamine 6-phosphate => alpha-D-Glucosamine 1-phosphate. alpha-D-Glucosamine 1-phosphate <=> D-Glucosamine 6-phosphate (R02060, EC 5.4.2.10). Catalysed by phosphoglucosamine mutase: msrA_1 (NCTC11976_00339).
(3) alpha-D-Glucosamine 1-phosphate => N-Acetyl-alpha-D-glucosamine 1-phosphate. Acetyl-CoA + alpha-D-Glucosamine 1-phosphate <=> CoA + N-Acetyl-alpha-D-glucosamine 1-phosphate (R05332, EC 2.3.1.157). Catalysed by bifunctional UDP-N-acetylglucosamine pyrophosphorylase / glucosamine-1-phosphate N-acetyltransferase: glmU (NCTC11976_00812).
(4) N-Acetyl-alpha-D-glucosamine 1-phosphate => UDP-N-acetyl-alpha-D-glucosamine. UTP + N-Acetyl-alpha-D-glucosamine 1-phosphate <=> Diphosphate + UDP-N-acetyl-alpha-D-glucosamine (R00416, EC 2.7.7.23). Catalysed by bifunctional UDP-N-acetylglucosamine pyrophosphorylase / glucosamine-1-phosphate N-acetyltransferase: glmU.
(5) UDP-N-acetyl-alpha-D-glucosamine => UDP-N-acetyl-3-(1-carboxyvinyl)-D-glucosamine. Phosphoenolpyruvate + UDP-N-acetyl-alpha-D-glucosamine <=> UDP-N-acetyl-3-(1-carboxyvinyl)-D-glucosamine + Orthophosphate (R00660, EC 2.5.1.7). Catalysed by UDP-N-acetylglucosamine 1-carboxyvinyltransferase: murA_1 (NCTC11976_02744).
(6) UDP-N-acetyl-3-(1-carboxyvinyl)-D-glucosamine => UDP-N-acetylmuramate. UDP-N-acetylmuramate + NAD+ <=> UDP-N-acetyl-3-(1-carboxyvinyl)-D-glucosamine + NADH + H+ (R03191, EC 1.3.1.98). Catalysed by UDP-N-acetylmuramate dehydrogenase: murB (NCTC11976_03317). Alternatively: UDP-N-acetylmuramate + NADP+ <=> UDP-N-acetyl-3-(1-carboxyvinyl)-D-glucosamine + NADPH + H+ (R03192, EC 1.3.1.98). Catalysed by UDP-N-acetylmuramate dehydrogenase: murB.

## Reaction sequence 2
(1) D-Ribulose 5-phosphate => D-Arabinose 5-phosphate. D-Arabinose 5-phosphate <=> D-Ribulose 5-phosphate (R01530, EC 5.3.1.13). Catalysed by arabinose-5-phosphate isomerase: kdsD (NCTC11976_02752).
(2) D-Arabinose 5-phosphate => 3-Deoxy-D-manno-octulosonate 8-phosphate. 3-Deoxy-D-manno-octulosonate 8-phosphate + Orthophosphate <=> Phosphoenolpyruvate + D-Arabinose 5-phosphate + H2O (R03254, EC 2.5.1.55). Catalysed by 2-dehydro-3-deoxyphosphooctonate aldolase (KDO 8-P synthase): kdsA (NCTC11976_01847).
(3) 3-Deoxy-D-manno-octulosonate 8-phosphate => 3-Deoxy-D-manno-octulosonate. 3-Deoxy-D-manno-octulosonate 8-phosphate + H2O <=> 3-Deoxy-D-manno-octulosonate + Orthophosphate (R03350, EC 3.1.3.45). Catalysed by 3-deoxy-D-manno-octulosonate 8-phosphate phosphatase (KDO 8-P phosphatase): kdsC (NCTC11976_02753).
(4) 3-Deoxy-D-manno-octulosonate => CMP-3-deoxy-D-manno-octulosonate. CTP + 3-Deoxy-D-manno-octulosonate <=> Diphosphate + CMP-3-deoxy-D-manno-octulosonate (R03351, EC 2.7.7.38). Catalysed by 3-deoxy-manno-octulosonate cytidylyltransferase (CMP-KDO synthetase): kdsB (NCTC11976_00535).

## Reaction sequence 3
(1) alpha-D-Glucose => alpha-D-Glucose 6-phosphate. ATP + alpha-D-Glucose <=> ADP + alpha-D-Glucose 6-phosphate (R01786, EC 2.7.1.2). Catalysed by glucokinase: glk (NCTC11976_00047).
(2) alpha-D-Glucose 6-phosphate => D-Glucose 1-phosphate. D-Glucose 1-phosphate <=> alpha-D-Glucose 6-phosphate (R00959, EC 5.4.2.2). Catalysed by phosphomannomutase / phosphoglucomutase: algC (NCTC11976_00158).
(3) D-Glucose 1-phosphate => UDP-glucose. UTP + D-Glucose 1-phosphate <=> Diphosphate + UDP-glucose (R00289, EC 2.7.7.9). Catalysed by UTP--glucose-1-phosphate uridylyltransferase: galU (NCTC11976_01682).

## Reaction sequence 4
(1) D-Fructose 6-phosphate <=> D-Mannose 6-phosphate. D-Mannose 6-phosphate <=> D-Fructose 6-phosphate (R00772, EC 5.3.1.8). Catalysed by mannose-1-phosphate guanylyltransferase / mannose-6-phosphate isomerase: cpsB (NCTC11976_00825).
(2) D-Mannose 6-phosphate <=> D-Mannose 1-phosphate (R01818, EC 5.4.2.8). Catalysed by phosphomannomutase / phosphoglucomutase: algC.
(3) D-Mannose 1-phosphate => GDP-mannose. GTP + D-Mannose 1-phosphate <=> Diphosphate + GDP-mannose (R00885, EC 2.7.7.13). Catalysed by mannose-1-phosphate guanylyltransferase / mannose-6-phosphate isomerase: cpsB.

## Reaction sequence 5 (genes listed for only part of it)
(1) 1,6-Anhydro-N-acetyl-beta-muramate => N-Acetylmuramic acid 6-phosphate. ATP + 1,6-Anhydro-N-acetyl-beta-muramate + H2O <=> ADP + N-Acetylmuramic acid 6-phosphate (R12755, EC 2.7.1.170). Catalysed by anhydro-N-acetylmuramic acid kinase: anmK (NCTC11976_02437).
(2) N-Acetylmuramic acid 6-phosphate => N-Acetylmuramate. Reaction R11785. No gene is listed for this step.
(3) N-Acetylmuramate => N-Acetylmuramic acid alpha-1-phosphate. N-Acetylmuramate + ATP <=> N-Acetylmuramic acid alpha-1-phosphate + ADP (R11024, EC 2.7.1.221). Catalysed by N-acetylmuramate 1-kinase: NCTC11976_01067.
(4) N-Acetylmuramic acid alpha-1-phosphate => UDP-N-acetylmuramate. N-Acetylmuramic acid alpha-1-phosphate + UTP <=> UDP-N-acetylmuramate + Diphosphate (R11025, EC 2.7.7.99). Catalysed by N-acetyl-alpha-D-muramate 1-phosphate uridylyltransferase: rmlA1 (NCTC11976_01066).

## Reaction sequence 6 (genes listed for only part of it)
(1) UDP-N-acetyl-alpha-D-glucosamine => UDP-N-acetyl-2-amino-2-deoxy-D-glucuronate. UDP-N-acetyl-alpha-D-glucosamine + 2 NAD+ + H2O <=> UDP-N-acetyl-2-amino-2-deoxy-D-glucuronate + 2 NADH + 2 H+ (R00421, EC 1.1.1.136). Catalysed by UDP-N-acetyl-D-glucosamine/UDP-N-acetyl-D-galactosamine dehydrogenase: tuaD (NCTC11976_00857).
(2) UDP-N-acetyl-2-amino-2-deoxy-D-glucuronate <=> UDP-N-acetyl-D-galactosaminuronic acid. Reaction R08706. No gene is listed for this step.
(3) From the substrate of step 1: UDP-N-acetyl-alpha-D-glucosamine <=> UDP-N-acetyl-D-galactosamine. Reaction R00418. No gene is listed for this step.
(4) UDP-N-acetyl-D-galactosamine => UDP-N-acetyl-D-galactosaminuronic acid. UDP-N-acetyl-D-galactosamine + 2 NAD+ + H2O <=> UDP-N-acetyl-D-galactosaminuronic acid + 2 NADH + 2 H+ (R06894, EC 1.1.1.-). Catalysed by UDP-N-acetyl-D-glucosamine/UDP-N-acetyl-D-galactosamine dehydrogenase: tuaD.

## Further reactions
Sedoheptulose 7-phosphate <=> D-glycero-beta-D-manno-Heptose 7-phosphate (R05645, EC 5.3.1.28). Catalysed by D-sedoheptulose 7-phosphate isomerase: yraO (NCTC11976_00649).
CDP-4-dehydro-6-deoxy-D-glucose => CDP-4-dehydro-3,6-dideoxy-D-glucose. CDP-4-dehydro-3,6-dideoxy-D-glucose + NAD+ + H2O <=> CDP-4-dehydro-6-deoxy-D-glucose + NADH + H+ (R03391, EC 1.17.1.1). Catalysed by CDP-4-dehydro-6-deoxyglucose reductase, E3: ascD (NCTC11976_00743).
CDP-4-dehydro-6-deoxy-D-glucose => CDP-4-dehydro-3,6-dideoxy-D-glucose. CDP-4-dehydro-3,6-dideoxy-D-glucose + NADP+ + H2O <=> CDP-4-dehydro-6-deoxy-D-glucose + NADPH + H+ (R03392, EC 1.17.1.1). Catalysed by CDP-4-dehydro-6-deoxyglucose reductase, E3: ascD.
UDP-2-acetamido-2-deoxy-alpha-D-ribo-hex-3-uluronate => UDP-2-acetamido-3-amino-2,3-dideoxy-alpha-D-glucuronate. UDP-2-acetamido-2-deoxy-alpha-D-ribo-hex-3-uluronate + L-Glutamate <=> UDP-2-acetamido-3-amino-2,3-dideoxy-alpha-D-glucuronate + 2-Oxoglutarate (R10141, EC 2.6.1.98). Catalysed by UDP-2-acetamido-2-deoxy-ribo-hexuluronate aminotransferase: arnB (NCTC11976_02410).
Sedoheptulose 7-phosphate <=> D-glycero-alpha-D-manno-Heptose 7-phosphate (R09769, EC 5.3.1.28). Catalysed by D-sedoheptulose 7-phosphate isomerase: yraO.
UDP-glucuronate <=> UDP-D-galacturonate (R01385, EC 5.1.3.6). Catalysed by UDP-glucuronate 4-epimerase: capI (NCTC11976_00856).
alpha-D-Glucose 6-phosphate <=> D-Fructose 6-phosphate (R13199, EC 5.3.1.9). Catalysed by glucose-6-phosphate isomerase: pgi (NCTC11976_01681).
N-Acetyl-D-glucosamine => N-Acetyl-alpha-D-glucosamine 1-phosphate. N-Acetyl-D-glucosamine + ATP <=> N-Acetyl-alpha-D-glucosamine 1-phosphate + ADP (R08968, EC 2.7.1.162, 2.7.1.-). Catalysed by N-acetylmuramate 1-kinase: NCTC11976_01067.

This pathway is Biosynthesis of nucleotide sugars - Legionella cherrii.
KEGG pathway lcj01250
Class: Pathway map

## Modules complete in this genome
CMP-KDO biosynthesis, ribulose-5P => CMP-KDO (M00063)
UDP-Glc biosynthesis, Glc => UDP-Glc (M00549)
UDP-GlcNAc biosynthesis, prokaryotes, Fru-6P => UDP-GlcNAc (M00909)
UDP-MurNAc biosynthesis, Fru-6P => UDP-MurNAc (M00995)
GDP-Man biosynthesis, Fru-6P => GDP-Man (M01000)
